Cardiolipin Biosynthesis CL(16:1(9Z)/20:4(5Z,8Z,11Z,14Z)/18:2(9Z,12Z)/20:4(5Z,8Z,11Z,14Z)) (SMP0093255, PW094276)

Organism: Rattus norvegicus
Category: Metabolic

Summary
Cardiolipin (CL) is an important component of the inner mitochondrial membrane where it constitutes about 20% of the total lipid composition. It is essential for the optimal function of numerous enzymes that are involved in mitochondrial energy metabolism (Wikipedia). Cardiolipin biosynthesis occurs mainly in the mitochondria, but there also exists an alternative synthesis route for CDP-diacylglycerol that takes place in the endoplasmic reticulum. This second route may supplement this pathway. All membrane-localized enzymes are coloured dark green in the image. First, dihydroxyacetone phosphate (or glycerone phosphate) from glycolysis is used by the cytosolic enzyme glycerol-3-phosphate dehydrogenase [NAD(+)] to synthesize sn-glycerol 3-phosphate. Second, the mitochondrial outer membrane enzyme glycerol-3-phosphate acyltransferase esterifies an acyl-group to the sn-1 position of sn-glycerol 3-phosphate to form 1-acyl-sn-glycerol 3-phosphate (lysophosphatidic acid or LPA). Third, the enzyme 1-acyl-sn-glycerol-3-phosphate acyltransferase converts LPA into phosphatidic acid (PA or 1,2-diacyl-sn-glycerol 3-phosphate) by esterifying an acyl-group to the sn-2 position of the glycerol backbone. PA is then transferred to the inner mitochondrial membrane to continue cardiolipin synthesis. Fourth, magnesium-dependent phosphatidate cytidylyltransferase catalyzes the conversion of PA into CDP-diacylglycerol. Fifth, CDP-diacylglycerol--glycerol-3-phosphate 3-phosphatidyltransferase synthesizes phosphatidylglycerophosphate (PGP). Sixth, phosphatidylglycerophosphatase and protein-tyrosine phosphatase dephosphorylates PGP to form phosphatidylglycerol (PG). Last, cardiolipin synthase catalyzes the synthesis of cardiolipin by transferring a phosphatidyl group from a second CDP-diacylglycerol to PG. It requires a divalent metal cation cofactor.

Reactions
1. NADH + Dihydroxyacetone phosphate + Hydrogen Ion => NAD + Glycerol 3-phosphate; catalysed by Glycerol-3-phosphate dehydrogenase [NAD(+)], cytoplasmic (Gpd1l)
2. Palmitoleyl-CoA + Glycerol 3-phosphate => Coenzyme A + LPA(16:1(9Z)/0:0); catalysed by Glycerol-3-phosphate acyltransferase 2, mitochondrial (Gpat2)
3. LPA(16:1(9Z)/0:0) + Arachidonyl-CoA => Coenzyme A + PA(16:1(9Z)/20:4(5Z,8Z,11Z,14Z)); catalysed by 1-acylglycerol-3-phosphate O-acyltransferase 1
4. Transport: PA(16:1(9Z)/20:4(5Z,8Z,11Z,14Z)) [Mitochondrial Outer Membrane] => PA(16:1(9Z)/20:4(5Z,8Z,11Z,14Z)) [Mitochondrial Inner Membrane]
5. Cytidine triphosphate + PA(16:1(9Z)/20:4(5Z,8Z,11Z,14Z)) => Pyrophosphate + CDP-DG(16:1(9Z)/20:4(5Z,8Z,11Z,14Z)); catalysed by Phosphatidate cytidylyltransferase (Cds2); EC 2.7.7.41
6. CDP-DG(16:1(9Z)/20:4(5Z,8Z,11Z,14Z)) + Glycerol 3-phosphate => Cytidine monophosphate + PGP(16:1(9Z)/20:4(5Z,8Z,11Z,14Z)); catalysed by CDP-diacylglycerol--glycerol-3-phosphate 3-phosphatidyltransferase (Pgs1); EC 2.7.8.5
7. Water + PGP(16:1(9Z)/20:4(5Z,8Z,11Z,14Z)) => Phosphate + PG(16:1(9Z)/20:4(5Z,8Z,11Z,14Z)); catalysed by Phosphatidylglycerophosphatase and protein-tyrosine phosphatase 1 (Ptpmt1)
8. CDP-DG(18:2(9Z,12Z)/20:4(5Z,8Z,11Z,14Z)) + PG(16:1(9Z)/20:4(5Z,8Z,11Z,14Z)) => Cytidine monophosphate + CL(16:1(9Z)/20:4(5Z,8Z,11Z,14Z)/18:2(9Z,12Z)/20:4(5Z,8Z,11Z,14Z)); catalysed by Cardiolipin synthase (CMP-forming) (Crls1)

Linked pathways
Glycolysis via Dihydroxyacetone phosphate

Proteins
Phosphatidate cytidylyltransferase (Cds2, G3V8W2); Phosphatidylglycerophosphatase and protein-tyrosine phosphatase 1 (Ptpmt1, G3V7B6); CDP-diacylglycerol--glycerol-3-phosphate 3-phosphatidyltransferase (Pgs1, D4A5W8); Cardiolipin synthase (CMP-forming) (Crls1, Q5U2V5); Glycerol-3-phosphate dehydrogenase [NAD(+)] (Gpd1l, D3ZAP9); Glycerol-3-phosphate acyltransferase 2, mitochondrial (Gpat2, D3ZI76); 1-acylglycerol-3-phosphate O-acyltransferase 1

Metabolites
Arachidonyl-CoA; CDP-DG(16:1(9Z)/20:4(5Z,8Z,11Z,14Z)); CDP-DG(18:2(9Z,12Z)/20:4(5Z,8Z,11Z,14Z)); CL(16:1(9Z)/20:4(5Z,8Z,11Z,14Z)/18:2(9Z,12Z)/20:4(5Z,8Z,11Z,14Z)); Coenzyme A; Cytidine monophosphate; Cytidine triphosphate; Dihydroxyacetone phosphate; Glycerol 3-phosphate; Hydrogen Ion; LPA(16:1(9Z)/0:0); NAD; NADH; PA(16:1(9Z)/20:4(5Z,8Z,11Z,14Z)); PG(16:1(9Z)/20:4(5Z,8Z,11Z,14Z)); PGP(16:1(9Z)/20:4(5Z,8Z,11Z,14Z)); Palmitoleyl-CoA; Phosphate; Pyrophosphate; Water